Biosynthesis of nucleotide sugars - Variovorax sp. PAMC 28711
KEGG pathway vaa01250
Organism: Variovorax sp. PAMC 28711 (Prokaryotes > Bacteria > Betaproteobacteria > Variovorax)
Genes are placed on KEGG's reference pathway by orthology. The organism may not use every step.
Class: Pathway map

CMP-KDO biosynthesis, ribulose-5P => CMP-KDO (module M00063, complete in this genome):
Step 1: D-Ribulose 5-phosphate => D-Arabinose 5-phosphate. D-Arabinose 5-phosphate <=> D-Ribulose 5-phosphate (R01530, EC 5.3.1.13). Catalysed by arabinose-5-phosphate isomerase: AX767_10590.
Step 2: D-Arabinose 5-phosphate => 3-Deoxy-D-manno-octulosonate 8-phosphate. 3-Deoxy-D-manno-octulosonate 8-phosphate + Orthophosphate <=> Phosphoenolpyruvate + D-Arabinose 5-phosphate + H2O (R03254, EC 2.5.1.55). Catalysed by 2-dehydro-3-deoxyphosphooctonate aldolase (KDO 8-P synthase): AX767_02145.
Step 3: 3-Deoxy-D-manno-octulosonate 8-phosphate => 3-Deoxy-D-manno-octulosonate. 3-Deoxy-D-manno-octulosonate 8-phosphate + H2O <=> 3-Deoxy-D-manno-octulosonate + Orthophosphate (R03350, EC 3.1.3.45). Catalysed by 3-deoxy-D-manno-octulosonate 8-phosphate phosphatase (KDO 8-P phosphatase): AX767_10595.
Step 4: 3-Deoxy-D-manno-octulosonate => CMP-3-deoxy-D-manno-octulosonate. CTP + 3-Deoxy-D-manno-octulosonate <=> Diphosphate + CMP-3-deoxy-D-manno-octulosonate (R03351, EC 2.7.7.38). Catalysed by 3-deoxy-manno-octulosonate cytidylyltransferase (CMP-KDO synthetase): AX767_19025.

UDP-Glc biosynthesis, Glc => UDP-Glc (module M00549, complete in this genome):
Step 1: alpha-D-Glucose => alpha-D-Glucose 6-phosphate. ATP + alpha-D-Glucose <=> ADP + alpha-D-Glucose 6-phosphate (R01786, EC 2.7.1.2). Catalysed by glucokinase: AX767_06285. Alternatively: Polyphosphate + alpha-D-Glucose <=> Polyphosphate + alpha-D-Glucose 6-phosphate (R02189, EC 2.7.1.63). Catalysed by polyphosphate glucokinase: AX767_03775.
Step 2: alpha-D-Glucose 6-phosphate => D-Glucose 1-phosphate. D-Glucose 1-phosphate <=> alpha-D-Glucose 6-phosphate (R00959, EC 5.4.2.2). Catalysed by phosphoglucomutase: AX767_20205.
Step 3: D-Glucose 1-phosphate => UDP-glucose. UTP + D-Glucose 1-phosphate <=> Diphosphate + UDP-glucose (R00289, EC 2.7.7.9). Catalysed by UTP--glucose-1-phosphate uridylyltransferase: AX767_14730.

dTDP-L-Rha biosynthesis, Glc-1P => dTDP-L-Rha (module M00793, complete in this genome):
Step 1: D-Glucose 1-phosphate => dTDP-glucose. dTTP + D-Glucose 1-phosphate <=> Diphosphate + dTDP-glucose (R02328, EC 2.7.7.24). Catalysed by glucose-1-phosphate thymidylyltransferase: AX767_07520.
Step 2: dTDP-glucose => dTDP-4-oxo-6-deoxy-D-glucose. dTDP-glucose <=> dTDP-4-oxo-6-deoxy-D-glucose + H2O (R06513, EC 4.2.1.46). Catalysed by dTDP-glucose 4,6-dehydratase: AX767_07530.
Step 3: dTDP-4-oxo-6-deoxy-D-glucose <=> dTDP-4-dehydro-beta-L-rhamnose (R06514, EC 5.1.3.13). Catalysed by dTDP-4-dehydrorhamnose 3,5-epimerase: AX767_07515.
Step 4: dTDP-4-dehydro-beta-L-rhamnose => dTDP-L-rhamnose. dTDP-L-rhamnose + NADP+ <=> dTDP-4-dehydro-beta-L-rhamnose + NADPH + H+ (R02777, EC 1.1.1.133). Catalysed by dTDP-4-dehydrorhamnose reductase: AX767_07525.

UDP-GlcNAc biosynthesis, prokaryotes, Fru-6P => UDP-GlcNAc (module M00909, complete in this genome):
Step 1: D-Fructose 6-phosphate => D-Glucosamine 6-phosphate. L-Glutamine + D-Fructose 6-phosphate <=> L-Glutamate + D-Glucosamine 6-phosphate (R00768, EC 2.6.1.16). Catalysed by glutamine---fructose-6-phosphate transaminase (isomerizing): AX767_06190.
Step 2: D-Glucosamine 6-phosphate => alpha-D-Glucosamine 1-phosphate. alpha-D-Glucosamine 1-phosphate <=> D-Glucosamine 6-phosphate (R02060, EC 5.4.2.10). Catalysed by phosphoglucosamine mutase: glmM (AX767_18945).
Step 3: alpha-D-Glucosamine 1-phosphate => N-Acetyl-alpha-D-glucosamine 1-phosphate. Acetyl-CoA + alpha-D-Glucosamine 1-phosphate <=> CoA + N-Acetyl-alpha-D-glucosamine 1-phosphate (R05332, EC 2.3.1.157). Catalysed by bifunctional UDP-N-acetylglucosamine pyrophosphorylase / glucosamine-1-phosphate N-acetyltransferase: AX767_06200.
Step 4: N-Acetyl-alpha-D-glucosamine 1-phosphate => UDP-N-acetyl-alpha-D-glucosamine. UTP + N-Acetyl-alpha-D-glucosamine 1-phosphate <=> Diphosphate + UDP-N-acetyl-alpha-D-glucosamine (R00416, EC 2.7.7.23). Catalysed by bifunctional UDP-N-acetylglucosamine pyrophosphorylase / glucosamine-1-phosphate N-acetyltransferase: AX767_06200.

UDP-MurNAc biosynthesis, anhMurNAc => UDP-MurNAc (module M00996, complete in this genome):
Step 1: 1,6-Anhydro-N-acetyl-beta-muramate => N-Acetylmuramic acid 6-phosphate. ATP + 1,6-Anhydro-N-acetyl-beta-muramate + H2O <=> ADP + N-Acetylmuramic acid 6-phosphate (R12755, EC 2.7.1.170). Catalysed by anhydro-N-acetylmuramic acid kinase: AX767_13490.
Step 2: N-Acetylmuramic acid 6-phosphate => N-Acetylmuramate. N-Acetylmuramic acid 6-phosphate + H2O <=> N-Acetylmuramate + Orthophosphate (R11785, EC 3.1.3.105). Catalysed by N-acetyl-D-muramate 6-phosphate phosphatase: AX767_16020.
Step 3: N-Acetylmuramate => N-Acetylmuramic acid alpha-1-phosphate. N-Acetylmuramate + ATP <=> N-Acetylmuramic acid alpha-1-phosphate + ADP (R11024, EC 2.7.1.221). Catalysed by N-acetylmuramate 1-kinase: AX767_10680.
Step 4: N-Acetylmuramic acid alpha-1-phosphate => UDP-N-acetylmuramate. N-Acetylmuramic acid alpha-1-phosphate + UTP <=> UDP-N-acetylmuramate + Diphosphate (R11025, EC 2.7.7.99). Catalysed by N-acetyl-alpha-D-muramate 1-phosphate uridylyltransferase: AX767_10755.

GDP-L-Fuc biosynthesis, GDP-Man => GDP-L-Fuc (module M01016, complete in this genome):
Step 1: GDP-mannose => GDP-4-dehydro-6-deoxy-D-mannose. GDP-mannose <=> GDP-4-dehydro-6-deoxy-D-mannose + H2O (R00888, EC 4.2.1.47). Catalysed by GDPmannose 4,6-dehydratase: AX767_07540.
Step 2: GDP-4-dehydro-6-deoxy-D-mannose => GDP-L-fucose. GDP-L-fucose + NADP+ <=> GDP-4-dehydro-6-deoxy-D-mannose + NADPH + H+ (R05692, EC 1.1.1.271). Catalysed by GDP-L-fucose synthase: AX767_14995.

GDP-D-Rha4N biosynthesis, Fru-6P => GDP-D-Rha4N (module M01006, partly present):
Step 1: D-Fructose 6-phosphate <=> D-Mannose 6-phosphate. D-Mannose 6-phosphate <=> D-Fructose 6-phosphate (R00772, EC 5.3.1.8). Catalysed by mannose-1-phosphate guanylyltransferase / mannose-6-phosphate isomerase: cpsB (AX767_07535), cpsB (AX767_15000).
Step 2: D-Mannose 6-phosphate => D-Mannose 1-phosphate. Reaction R01818. No gene is listed for this step.
Step 3: D-Mannose 1-phosphate => GDP-mannose. GTP + D-Mannose 1-phosphate <=> Diphosphate + GDP-mannose (R00885, EC 2.7.7.13). Catalysed by mannose-1-phosphate guanylyltransferase / mannose-6-phosphate isomerase: cpsB.
Step 4: GDP-mannose => GDP-4-dehydro-6-deoxy-D-mannose. Reaction R00888 (AX767_07540), as in step 1 of module M01016.
Step 5: GDP-4-dehydro-6-deoxy-D-mannose => GDP-4-amino-4,6-dideoxy-alpha-D-mannose. Reaction R10460. No gene is listed for this step.

GDP-DDmanHep biosynthesis, sedoheptulose-7P => GDP-DDmanHep (module M01028, partly present):
Step 1: Sedoheptulose 7-phosphate <=> D-glycero-alpha-D-manno-Heptose 7-phosphate (R09769, EC 5.3.1.28). Catalysed by D-sedoheptulose 7-phosphate isomerase: AX767_08525.
Step 2: D-glycero-alpha-D-manno-Heptose 7-phosphate => D-glycero-alpha-D-manno-Heptose 1,7-bisphosphate. Reaction R09770. No gene is listed for this step.
Step 3: D-glycero-alpha-D-manno-Heptose 1,7-bisphosphate => D-glycero-alpha-D-manno-Heptose 1-phosphate. D-glycero-alpha-D-manno-Heptose 1,7-bisphosphate + H2O <=> D-glycero-alpha-D-manno-Heptose 1-phosphate + Orthophosphate (R09771, EC 3.1.3.83). Catalysed by D-glycero-D-manno-heptose 1,7-bisphosphate phosphatase: AX767_13195.
Step 4: D-glycero-alpha-D-manno-Heptose 1-phosphate => GDP-D-glycero-alpha-D-manno-heptose. Reaction R09772. No gene is listed for this step.

Further reactions:
* UDP-N-acetyl-alpha-D-glucosamine => UDP-N-acetyl-3-(1-carboxyvinyl)-D-glucosamine. Phosphoenolpyruvate + UDP-N-acetyl-alpha-D-glucosamine <=> UDP-N-acetyl-3-(1-carboxyvinyl)-D-glucosamine + Orthophosphate (R00660, EC 2.5.1.7). Catalysed by UDP-N-acetylglucosamine 1-carboxyvinyltransferase: AX767_05520.
* Sedoheptulose 7-phosphate <=> D-glycero-beta-D-manno-Heptose 7-phosphate (R05645, EC 5.3.1.28). Catalysed by D-sedoheptulose 7-phosphate isomerase: AX767_08525.
* D-glycero-beta-D-manno-Heptose 1,7-bisphosphate => D-glycero-beta-D-manno-Heptose 1-phosphate. D-glycero-beta-D-manno-Heptose 1,7-bisphosphate + H2O <=> D-glycero-beta-D-manno-Heptose 1-phosphate + Orthophosphate (R05647, EC 3.1.3.82). Catalysed by D-glycero-D-manno-heptose 1,7-bisphosphate phosphatase: AX767_13195.
* CDP-4-dehydro-6-deoxy-D-glucose => CDP-4-dehydro-3,6-dideoxy-D-glucose. CDP-4-dehydro-3,6-dideoxy-D-glucose + NAD+ + H2O <=> CDP-4-dehydro-6-deoxy-D-glucose + NADH + H+ (R03391, EC 1.17.1.1). Catalysed by CDP-4-dehydro-6-deoxyglucose reductase, E3: AX767_14665.
* CDP-4-dehydro-6-deoxy-D-glucose => CDP-4-dehydro-3,6-dideoxy-D-glucose. CDP-4-dehydro-3,6-dideoxy-D-glucose + NADP+ + H2O <=> CDP-4-dehydro-6-deoxy-D-glucose + NADPH + H+ (R03392, EC 1.17.1.1). Catalysed by CDP-4-dehydro-6-deoxyglucose reductase, E3: AX767_14665.
* UDP-glucose => UDP-glucuronate. UDP-glucose + H2O + 2 NAD+ <=> UDP-glucuronate + 2 NADH + 2 H+ (R00286, EC 1.1.1.22). Catalysed by UDPglucose 6-dehydrogenase: AX767_07640.
* D-Glucose 1-phosphate => ADP-glucose. ATP + D-Glucose 1-phosphate <=> Diphosphate + ADP-glucose (R00948, EC 2.7.7.27). Catalysed by glucose-1-phosphate adenylyltransferase: glgC (AX767_11825).
* alpha-D-Glucose 6-phosphate <=> D-Fructose 6-phosphate (R13199, EC 5.3.1.9). Catalysed by glucose-6-phosphate isomerase: pgi (AX767_03765), AX767_05820.
* N-Acetyl-D-glucosamine => N-Acetyl-alpha-D-glucosamine 1-phosphate. N-Acetyl-D-glucosamine + ATP <=> N-Acetyl-alpha-D-glucosamine 1-phosphate + ADP (R08968, EC 2.7.1.162, 2.7.1.-). Catalysed by N-acetylmuramate 1-kinase: AX767_10680.
* D-Fructose => D-Fructose 6-phosphate. ATP + D-Fructose <=> ADP + D-Fructose 6-phosphate (R00760, EC 2.7.1.4). Catalysed by fructokinase: AX767_05785.

Modules complete in this genome:
* CMP-KDO biosynthesis, ribulose-5P => CMP-KDO (M00063)
* UDP-Glc biosynthesis, Glc => UDP-Glc (M00549)
* dTDP-L-Rha biosynthesis, Glc-1P => dTDP-L-Rha (M00793)
* UDP-GlcNAc biosynthesis, prokaryotes, Fru-6P => UDP-GlcNAc (M00909)
* GDP-L-Fuc biosynthesis, GDP-Man => GDP-L-Fuc (M01016)
* UDP-MurNAc biosynthesis, anhMurNAc => UDP-MurNAc (M00996)
